One subsystem of Path2Models BMID000000141968, a genome-scale metabolic model of Rahnella aquatilis HX2: 15 reactions and 11 genes.
The model assigns no subsystems; reactions are grouped by the KEGG pathway of their KEGG reaction, so a group may be only a fragment of its pathway. Arrows are two-way because the pipeline did not curate directions.

- H(+) + pyruvate + D-glyceraldehyde 3-phosphate <=> CO(2) + 1-deoxy-D-xylulose 5-phosphate(2-) in the intracellular. 1-Deoxy-D-xylulose-5-phosphate pyruvate-lyase (carboxylating) (EC 2.2.1.7), encoded by Q7S_16980.
- H(+) + NADPH + 1-deoxy-D-xylulose 5-phosphate(2-) <=> 2-C-methyl-D-erythritol 4-phosphate(2-) + NADP(+) in the intracellular. 1-Deoxy-D-xylulose-5-phosphate isomeroreductase (EC 1.1.1.267), encoded by Q7S_04085.
- H(+) + diphosphate(3-) + 4-CDP-2-C-methyl-D-erythritol(2-) <=> H(+) + 2-C-methyl-D-erythritol 4-phosphate(2-) + CTP(3-) in the intracellular. CTP: 2-C-Methyl-D-erythritol 4-phosphate cytidylyltransferase (EC 2.7.7.60), encoded by Q7S_03135.
- Dimethylallyl diphosphate + H2O + NADP(+) <=> H(+) + NADPH + 1-hydroxy-2-methyl-2-(E)-butenyl 4-diphosphate in the intracellular. dimethyallyl diphosphate:NADP+ oxidoreductase (EC 1.17.1.2), encoded by Q7S_19255.
- H(+) + 2-C-methyl-D-erythritol 2,4-cyclic diphosphate(2-) + 2 reduced ferredoxin <=> 2 oxidized ferredoxin + H2O + 1-hydroxy-2-methyl-2-(E)-butenyl 4-diphosphate in the intracellular. (E)-4-hydroxy-3-methylbut-2-en-1-yl-diphosphate:oxidized ferredoxin oxidoreductase (hydrating) (EC 1.17.7.1), encoded by Q7S_04985.
- Dimethylallyl diphosphate + H2O + NAD(+) <=> H(+) + NADH(2-) + 1-hydroxy-2-methyl-2-(E)-butenyl 4-diphosphate in the intracellular. R08210 (EC 1.17.1.2), encoded by Q7S_19255.
- H2O + NADP(+) + Isopentenyl diphosphate <=> H(+) + NADPH + 1-hydroxy-2-methyl-2-(E)-butenyl 4-diphosphate in the intracellular. isopentenyl-diphosphate:NAD(P)+ oxidoreductase (EC 1.17.1.2), encoded by Q7S_19255.
- H2O + NAD(+) + Isopentenyl diphosphate <=> H(+) + NADH(2-) + 1-hydroxy-2-methyl-2-(E)-butenyl 4-diphosphate in the intracellular. isopentenyl-diphosphate:NAD+ oxidoreductase (EC 1.17.1.2), encoded by Q7S_19255.
- H(+) + 4-CDP-2-C-methyl-D-erythritol 2-phosphate + ADP <=> 4-CDP-2-C-methyl-D-erythritol(2-) + ATP in the intracellular. ATP:4-(Cytidine 5'-diphospho)-2-C-methyl-D-erythritol 2-phosphotransferase (EC 2.7.1.148), encoded by Q7S_11530.
- 4-CDP-2-C-methyl-D-erythritol 2-phosphate <=> 2-C-methyl-D-erythritol 2,4-cyclic diphosphate(2-) + CMP in the intracellular. 2-Phospho-4-(cytidine 5'-diphospho)-2-C-methyl-D-erythritol CMP-lyase (cyclizing) (EC 4.6.1.12), encoded by Q7S_03140.
- Dimethylallyl diphosphate <=> Isopentenyl diphosphate in the intracellular. Isopentenyl-diphosphate delta3-delta2-isomerase (EC 5.3.3.2), encoded by Q7S_23711.
- Dimethylallyl diphosphate + Isopentenyl diphosphate <=> Geranyl diphosphate + diphosphate(3-) in the intracellular. GPPSYN-RXN (EC 2.5.1.1, 2.5.1.10, 2.5.1.29), encoded by Q7S_16975.
- Geranyl diphosphate + Isopentenyl diphosphate <=> diphosphate(3-) + Farnesyl diphosphate in the intracellular. Geranyl-diphosphate:isopentenyl-diphosphate geranyltrans-transferase (EC 2.5.1.1, 2.5.1.10, 2.5.1.29), encoded by Q7S_16975.
- Farnesyl diphosphate + 8 Isopentenyl diphosphate <=> 8 diphosphate(3-) + Undecaprenyl diphosphate in the intracellular. (2E,6E)-farnesyl-diphosphate:isopentenyl-diphosphate cistransferase (adding 8 isopentenyl units) (EC 2.5.1.31), encoded by Q7S_04090.
- Farnesyl diphosphate + 5 Isopentenyl diphosphate <=> 5 diphosphate(3-) + all-trans-Octaprenyl diphosphate in the intracellular. (2E,6E)-farnesyl-diphosphate:isopentenyl-diphosphate farnesyltranstransferase (adding 5 isopentenyl units) (EC 2.5.1.90), encoded by Q7S_02330.

Genes: Q7S_16980, Q7S_04085, Q7S_03135, Q7S_11530, Q7S_03140, Q7S_04985, Q7S_19255, Q7S_23711, Q7S_16975, Q7S_04090, Q7S_02330

Subsystem: Terpenoid backbone biosynthesis